Reactions with no subsystem in Campylobacter jejuni (part 1 of 2)
Subsystem of Campylobacter_jejuni_subsp__jejuni_M129_SEED_model (emmamglass/reconstructor), a genome-scale metabolic model of Campylobacter jejuni. It holds 288 reactions and 172 genes.

- H2O + N-Acyl-L-aspartate <=> L-Aspartate + Carboxylic acid in the cytosol_0. N-Acyl-L-aspartate amidohydrolase (EC 3.5.1.15), encoded by fig|1349827.3.peg.114.
- H2O + gly-asp-L <=> Glycine + L-Aspartate in the cytosol_0. aminopeptidase (EC 3.4.13.18), encoded by fig|1349827.3.peg.1748 or fig|1349827.3.peg.890.
- H2O + Gly-Phe <=> Glycine + L-Phenylalanine in the cytosol_0. Gly-Phe aminopeptidase (EC 3.4.11.2), encoded by fig|1349827.3.peg.1748 or fig|1349827.3.peg.890.
- H2O + L-alanylglycine <=> Glycine + L-Alanine in the cytosol_0. aminopeptidase (EC 3.4.13.18), encoded by fig|1349827.3.peg.1748 or fig|1349827.3.peg.890.
- H2O + Gly-Tyr <=> Glycine + L-Tyrosine in the cytosol_0. Gly-Try aminopeptidase (EC 3.4.11.2), encoded by fig|1349827.3.peg.1748 or fig|1349827.3.peg.890.
- H2O + Gly-Gln <=> Glycine + L-Glutamine in the cytosol_0. aminopeptidase (EC 3.4.13.18), encoded by fig|1349827.3.peg.1748 or fig|1349827.3.peg.890.
- H2O + Gly-Cys <=> Glycine + L-Cysteine in the cytosol_0. Gly-Cys aminopeptidase (EC 3.4.11.2), encoded by fig|1349827.3.peg.1748 or fig|1349827.3.peg.890.
- H2O + gly-glu-L <=> L-Glutamate + Glycine in the cytosol_0. methionyl aminopeptidase, encoded by fig|1349827.3.peg.1748 or fig|1349827.3.peg.890.
- ATP + L-Glutamate + 10-Formyltetrahydrofolate => ADP + Phosphate + H+ + 10-Formyl-THF-L-glutamate in the cytosol_0. 10-Formyltetrahydrofolate:L-glutamate ligase (ADP-forming) (EC 6.3.2.12, 6.3.2.17), encoded by fig|1349827.3.peg.1142 and fig|1349827.3.peg.1142.
- H2O + ala-L-glu-L <=> L-Glutamate + L-Alanine in the cytosol_0. methionyl aminopeptidase, encoded by fig|1349827.3.peg.1748 or fig|1349827.3.peg.890.
- 2-Oxoglutarate + 4-Hydroxy-L-glutamate <=> L-Glutamate + 4-Hydroxy-2-oxoglutarate in the cytosol_0. 4-Hydroxy-L-glutamate:2-oxoglutarate aminotransferase (EC 2.6.1.23), encoded by fig|1349827.3.peg.145 or fig|1349827.3.peg.734.
- L-Glutamate + H+ + L-3-Cyanoalanine => H2O + CO2 + gamma-Glutamyl-3-aminopropiononitrile in the cytosol_0. gamma glutamyltranspeptidase family protein (EC 2.3.2.2), encoded by fig|1349827.3.peg.30.
- ATP + L-Glutamate + H+ <=> ADP + L-Glutamyl 1-phosphate in the cytosol_0. ATP:L-glutamate 1-phosphotransferase (EC 2.7.2.13), encoded by fig|1349827.3.peg.1503.
- 0.00309647 fe3 + 0.010648 Stearoylcardiolipin (B. subtilis) + 0.00309647 TPP + 0.00309647 2-Demethylmenaquinone 8 + 0.0250106 Bactoprenyl diphosphate + 0.00309647 NAD + 0.00309647 Cl- + 0.00309647 Sulfate + 0.010648 Diisoheptadecanoylphosphatidylethanolamine + 0.219088 L-Glutamine + Protein biosynthesis + 0.010648 Dianteisoheptadecanoylphosphatidylethanolamine + DNA replication + 0.179456 L-Serine + 0.154519 L-Phenylalanine + 0.010648 Anteisoheptadecanoylcardiolipin (B. subtilis) + 0.00309647 K+ + 0.0223502 TTP + 0.211073 L-Threonine + 0.0223502 dATP + 0.00969769 dCTP + 0.200831 L-Asparagine + 0.00309647 Fe2+ + 0.0472019 L-Tryptophan + 0.00309647 Calomide + 35.5403 H2O + 0.010648 Dianteisoheptadecanoylphosphatidylglycerol + 0.200831 L-Aspartate + 0.00309647 FAD + 0.0841036 CTP + 40.1102 ATP + 0.00309647 Menaquinone 8 + 0.00309647 GSH + 0.00309647 10-Formyltetrahydrofolate + 0.00309647 Zn2+ + 0.375389 L-Leucine + 0.00309647 Ca2+ + 0.010648 Diisoheptadecanoylphosphatidylglycerol + 0.00309647 Mn2+ + 0.00309647 5-Methyltetrahydrofolate + 0.219088 L-Glutamate + 0.00309647 Ubiquinone-8 + 0.0250106 Peptidoglycan polymer (n subunits) + 0.00969769 dGTP + 0.00309647 Siroheme + 0.00309647 Heme + 0.00309647 CoA + 0.00309647 Putrescine + 0.285438 L-Lysine + 0.184355 L-Proline + 0.00309647 Spermidine + 0.0908319 UTP + 0.00309647 Cu2+ + 0.00309647 ACP + 0.00309647 S-Adenosyl-L-methionine + 0.010648 phosphatidylethanolamine dioctadecanoyl + 0.00309647 Mg + 0.0761465 L-Cysteine + 0.241799 L-Isoleucine + 0.0792636 L-Histidine + 0.010648 Phosphatidylglycerol dioctadecanoyl + 0.352233 L-Valine + 0.00309647 Co2+ + 0.00309647 Pyridoxal phosphate + 0.0250106 core oligosaccharide lipid A + 0.246697 L-Arginine + 0.50987 Glycine + 0.00309647 Riboflavin + 0.127801 L-Methionine + RNA transcription + 0.427934 L-Alanine + 0.00309647 NADP + 0.00309647 Tetrahydrofolate + 0.135407 GTP + 0.120677 L-Tyrosine + 0.010648 Isoheptadecanoylcardiolipin (B. subtilis) => 40 H+ + 39.9969 Phosphate + 0.484614 PPi + 40 ADP + 0.0250106 Peptidoglycan polymer (n-1 subunits) + Biomass + 0.00309647 apo-ACP + 0.00309647 Dimethylbenzimidazole + 0.00309647 Cobinamide in the cytosol_0. GramNegativeBiomass auto biomass, no gene assigned.
- Undecaprenyl-diphospho-N-acetylmuramoyl--N-acetylglucosamine-L-ala-D-glu-meso-2-6-diaminopimeloyl-D-ala-D-ala + Peptidoglycan polymer (n-1 subunits) <=> Bactoprenyl diphosphate + Peptidoglycan polymer (n subunits) in the cytosol_0. Peptidoglycan subunit synthesis, encoded by fig|1349827.3.peg.482.
- H2O + ala-L-Thr-L <=> L-Alanine + L-Threonine in the cytosol_0. methionyl aminopeptidase, encoded by fig|1349827.3.peg.1748 or fig|1349827.3.peg.890.
- H2O + Ala-Gln <=> L-Alanine + L-Glutamine in the cytosol_0. aminopeptidase (EC 3.4.13.18), encoded by fig|1349827.3.peg.1748 or fig|1349827.3.peg.890.
- H2O + ala-L-asp-L <=> L-Alanine + L-Aspartate in the cytosol_0. aminopeptidase (EC 3.4.13.18), encoded by fig|1349827.3.peg.1748 or fig|1349827.3.peg.890.
- H2O + Ala-His <=> L-Alanine + L-Histidine in the cytosol_0. aminopeptidase (EC 3.4.13.18), encoded by fig|1349827.3.peg.1748 or fig|1349827.3.peg.890.
- H2O + H+ + met-L-ala-L <=> L-Alanine + L-Methionine in the cytosol_0. methionyl aminopeptidase, encoded by fig|1349827.3.peg.1748 or fig|1349827.3.peg.890.
- H2O + Gly-Met <=> Glycine + L-Methionine in the cytosol_0. aminopeptidase (EC 3.4.13.18), encoded by fig|1349827.3.peg.1748 or fig|1349827.3.peg.890.
- H2O + Gly-Leu <=> Glycine + L-Leucine in the cytosol_0. Gly-Leu aminopeptidase (EC 3.4.11.2), encoded by fig|1349827.3.peg.1748 or fig|1349827.3.peg.890.
- H2O + Glycodeoxycholate <=> Glycine + Deoxycholate in the cytosol_0. Glycodeoxycholate amidohydrolase (EC 3.5.1.24), encoded by fig|1349827.3.peg.1320.
- H2O + gly-asn-L <=> Glycine + L-Asparagine in the cytosol_0. methionyl aminopeptidase, encoded by fig|1349827.3.peg.1748 or fig|1349827.3.peg.890.
- H2O + Taurodeoxycholate <=> Taurine + Deoxycholate in the cytosol_0. Taurodeoxycholate amidohydrolase (EC 3.5.1.24), encoded by fig|1349827.3.peg.1320.
- H2O + 2 NAD + L-Histidinol <=> 2 NADH + 3 H+ + L-Histidine in the cytosol_0. L-Histidinol:NAD+ oxidoreductase (EC 1.1.1.23), encoded by fig|1349827.3.peg.1693.
- ATP + L-Tyrosine + L-Cysteine + 1-deoxy-D-xylulose5-phosphate => H2O + CO2 + PPi + AMP + L-Alanine + 2 H+ + 4-Methyl-5--2-phosphoethyl-thiazole + 4-Hydroxy-benzylalcohol in the cytosol_0. thiazole phosphate synthesis, encoded by (fig|1349827.3.peg.233 or fig|1349827.3.peg.763) and unknown genes and (fig|1349827.3.peg.1099 or fig|1349827.3.peg.1100) and unknown gene.
- H2O + Amide <=> NH3 + Carboxylic acid in the cytosol_0. rxn07056 (EC 3.5.1.1, 3.5.1.12, 3.5.1.19), encoded by fig|1349827.3.peg.952 or fig|1349827.3.peg.908.
- ATP + CoA + fa6 => PPi + AMP + fa6coa in the cytosol_0. FACOAL160(ISO) (EC 6.2.1.3), encoded by fig|1349827.3.peg.1541.
- CoA + 2 H+ + 14-methyl-pentadecanoyl-ACP <=> fa6coa + ACP in the cytosol_0. 14-methyl-pentadecanoyl-ACP:[acyl-carrier-protein] transferase (EC 2.3.1.0), encoded by fig|1349827.3.peg.111.
- CoA + Myristoyl-ACP <=> Myristoyl-CoA + ACP in the cytosol_0. Acyl carrier protein acetyltransferase, encoded by fig|1349827.3.peg.111.
- CoA + H+ + Octodecanoyl-ACP <=> strcoa + ACP in the cytosol_0. stearyl-ACP:[acyl-carrier-protein] transferase (EC 2.3.1.3), encoded by fig|1349827.3.peg.111.
- CoA + 2 H+ + 13-methyl-tetra-decanoyl-ACP <=> fa3coa + ACP in the cytosol_0. 13-methyl-tetra-decanoyl-ACP:[acyl-carrier-protein] transferase (EC 2.3.1.0), encoded by fig|1349827.3.peg.111.
- 2-Methylbutyryl-CoA + ACP <=> CoA + H+ + 2-methylbutyryl-ACP in the cytosol_0. 2-methylbutanoyl-CoA:[acyl-carrier-protein] transferase (EC 2.3.1.0), encoded by fig|1349827.3.peg.111.
- Malonyl-acyl-carrierprotein- + 2-methylbutyryl-ACP => CO2 + ACP + 4-methyl-3-oxo-hexanoyl-ACP in the cytosol_0. 4-methyl-3-oxo-hexanoyl-ACP:malonyl-[acyl-carrier-protein] C-acyltransferase (decarboxylating) (EC 2.3.1.0), encoded by fig|1349827.3.peg.428 and (fig|1349827.3.peg.314 or fig|1349827.3.peg.1405).
- Isobutyryl-CoA + ACP <=> CoA + H+ + isobutyryl-ACP in the cytosol_0. 2-methylpropionyl-CoA:[acyl-carrier-protein] transferase (EC 2.3.1.0), encoded by fig|1349827.3.peg.111.
- Malonyl-acyl-carrierprotein- + isobutyryl-ACP => CO2 + ACP + 4-methyl-3-oxo-pentanoyl-ACP in the cytosol_0. 2-methylpropionyl-ACP:malonyl-[acyl-carrier-protein] C-acyltransferase (decarboxylating) (EC 2.3.1.0), encoded by fig|1349827.3.peg.428 and (fig|1349827.3.peg.314 or fig|1349827.3.peg.1405).
- CoA + 2 H+ + 14-methyl-hexa-decanoyl-ACP <=> fa12coa + ACP in the cytosol_0. 14-methyl-hexa-decanoyl-ACP:[acyl-carrier-protein] transferase (EC 2.3.1.0), encoded by fig|1349827.3.peg.111.
- fa12coa + 1-anteisoheptadecanoyl-sn-glycerol 3-phosphate => 1,2-dianteisoheptadecanoyl-sn-glycerol 3-phosphate + H+ + CoA in the cytosol_0. anteisoheptadecanoyl-1-acylglycerol-3-phosphate O-acyltransferase (EC 2.3.1.51), encoded by unknown gene.
- ATP + 1,2-Dianteisoheptadecanoyl-sn-glycerol <=> ADP + 1,2-dianteisoheptadecanoyl-sn-glycerol 3-phosphate in the cytosol_0. anteisoheptadecanoyl-Diacylglycerol kinase (EC 2.7.1.107), encoded by fig|1349827.3.peg.249.
- CTP + 1,2-dianteisoheptadecanoyl-sn-glycerol 3-phosphate <=> PPi + H+ + CDP-1,2-dianteisoheptadecanoylglycerol in the cytosol_0. anteisoheptadecanoyl-phosphatidate cytidylyltransferase (EC 2.7.7.41), encoded by fig|1349827.3.peg.1447.
- L-Serine + CDP-1,2-dianteisoheptadecanoylglycerol => CMP + 2 H+ + Dianteisoheptadecanoylphosphatidylserine in the cytosol_0. anteisoheptadecanoyl-CDPdiacylglycerol-serine O-phosphatidyltransferase (EC 2.7.8.8), encoded by fig|1349827.3.peg.1169.
- 2 H+ + Dianteisoheptadecanoylphosphatidylserine <=> CO2 + Dianteisoheptadecanoylphosphatidylethanolamine in the cytosol_0. anteisoheptadecanoyl-phosphatidylserine decarboxylase (EC 4.1.1.65), encoded by fig|1349827.3.peg.814.
- Glycerol-3-phosphate + CDP-1,2-dianteisoheptadecanoylglycerol <=> CMP + Dianteisoheptadecanoylphosphatidylglycerophosphate in the cytosol_0. anteisoheptadecanoyl-CDPdiacylglycerol:sn-glycerol-3-phosphate 3-phosphatidyltransferase (EC 2.7.8.5), encoded by fig|1349827.3.peg.1121.
- H2O + Dianteisoheptadecanoylphosphatidylglycerophosphate => Phosphate + H+ + Dianteisoheptadecanoylphosphatidylglycerol in the cytosol_0. anteisoheptadecanoyl-Phosphatidylglycerophosphate phosphohydrolase (EC 3.1.3.27), encoded by fig|1349827.3.peg.1705.
- 2 Dianteisoheptadecanoylphosphatidylglycerol => Glycerol + Anteisoheptadecanoylcardiolipin (B. subtilis) in the cytosol_0. anteisoheptadecanoyl-cardiolipin synthase, encoded by unknown gene.
- H+ + Glycerol-3-phosphate + Glycerol => H2O + Glycerophosphoglycerol in the cytosol_0. Glycerophosphodiester phosphodiesterase (Glycerophosphoglycerol) (EC 3.1.4.46), encoded by unknown gene.
- H+ + Glycerophosphoglycerol + ocdca => 1-Acyl-sn-glycero-3-phosphoglycerol octadecanoyl + H2O in the cytosol_0. Lysophospholipase L1 (2-acylglycerophosphoglycerol, n-C18:0) (periplasm) (EC 3.1.1.5), encoded by unknown gene.
- H+ + ocdca + 1-Acyl-sn-glycero-3-phosphoglycerol octadecanoyl => H2O + Phosphatidylglycerol dioctadecanoyl in the cytosol_0. Phospholipase A2 (phosphatidylglycerol, n-C18:0) (periplasm) (EC 3.1.1.4), encoded by unknown gene.
- 2 Phosphatidylglycerol dioctadecanoyl => Stearoylcardiolipin (B. subtilis) + Glycerol in the cytosol_0. stearoyl-cardiolipin synthase, encoded by unknown gene.
- Glycerol-3-phosphate + fa12coa => CoA + 1-anteisoheptadecanoyl-sn-glycerol 3-phosphate in the cytosol_0. anteisoheptadecanoyl-glycerol-3-phosphate O-acyltransferase (EC 2.3.1.15), encoded by unknown gene.
- CoA + 2 H+ + 12-methyl-tetra-decanoyl-ACP <=> fa4coa + ACP in the cytosol_0. 12-methyl-tetra-decanoyl-ACP:[acyl-carrier-protein] transferase (EC 2.3.1.0), encoded by fig|1349827.3.peg.111.
- CoA + 2 H+ + 12-methyl-tridecanoyl-ACP <=> fa1coa + ACP in the cytosol_0. 12-methyl-tridecanoyl-ACP:[acyl-carrier-protein] transferase (EC 2.3.1.0), encoded by fig|1349827.3.peg.111.
- CoA + 2 H+ + 15-methyl-hexa-decanoyl-ACP <=> fa11coa + ACP in the cytosol_0. 15-methyl-hexa-decanoyl-ACP:[acyl-carrier-protein] transferase (EC 2.3.1.0), encoded by fig|1349827.3.peg.111.
- Glycerol-3-phosphate + fa11coa => 1-isoheptadecanoyl-sn-glycerol 3-phosphate + CoA in the cytosol_0. isoheptadecanoyl-glycerol-3-phosphate O-acyltransferase (EC 2.3.1.15), encoded by unknown gene.
- fa11coa + 1-isoheptadecanoyl-sn-glycerol 3-phosphate => 1,2-diisoheptadecanoyl-sn-glycerol 3-phosphate + H+ + CoA in the cytosol_0. isoheptadecanoyl-1-acylglycerol-3-phosphate O-acyltransferase (EC 2.3.1.51), encoded by unknown gene.
- ATP + 1,2-Diisoheptadecanoyl-sn-glycerol <=> ADP + 1,2-diisoheptadecanoyl-sn-glycerol 3-phosphate in the cytosol_0. isoheptadecanoyl-Diacylglycerol kinase (EC 2.7.1.107), encoded by fig|1349827.3.peg.249.
- CTP + 1,2-diisoheptadecanoyl-sn-glycerol 3-phosphate <=> PPi + H+ + CDP-1,2-diisoheptadecanoylglycerol in the cytosol_0. isoheptadecanoyl-phosphatidate cytidylyltransferase (EC 2.7.7.41), encoded by fig|1349827.3.peg.1447.
- L-Serine + CDP-1,2-diisoheptadecanoylglycerol => CMP + 2 H+ + Diisoheptadecanoylphosphatidylserine in the cytosol_0. isoheptadecanoyl-CDPdiacylglycerol-serine O-phosphatidyltransferase (EC 2.7.8.8), encoded by fig|1349827.3.peg.1169.
- 2 H+ + Diisoheptadecanoylphosphatidylserine <=> CO2 + Diisoheptadecanoylphosphatidylethanolamine in the cytosol_0. isoheptadecanoyl-phosphatidylserine decarboxylase (EC 4.1.1.65), encoded by fig|1349827.3.peg.814.
- Glycerol-3-phosphate + CDP-1,2-diisoheptadecanoylglycerol <=> CMP + Diisoheptadecanoylphosphatidylglycerophosphate in the cytosol_0. isoheptadecanoyl-CDPdiacylglycerol:sn-glycerol-3-phosphate 3-phosphatidyltransferase (EC 2.7.8.5), encoded by fig|1349827.3.peg.1121.
- H2O + Diisoheptadecanoylphosphatidylglycerophosphate => Phosphate + H+ + Diisoheptadecanoylphosphatidylglycerol in the cytosol_0. isoheptadecanoyl-Phosphatidylglycerophosphate phosphohydrolase (EC 3.1.3.27), encoded by fig|1349827.3.peg.1705.
- 2 Diisoheptadecanoylphosphatidylglycerol => Glycerol + Isoheptadecanoylcardiolipin (B. subtilis) in the cytosol_0. isoheptadecanoyl-cardiolipin synthase, encoded by unknown gene.
- Isovaleryl-CoA + ACP <=> CoA + H+ + isovaleryl-ACP in the cytosol_0. 3-methylbutanoyl-CoA:[acyl-carrier-protein] transferase (EC 2.3.1.0), encoded by fig|1349827.3.peg.111.
- Malonyl-acyl-carrierprotein- + isovaleryl-ACP => CO2 + ACP + 5-methyl-3-oxo-hexanoyl-ACP in the cytosol_0. 3-methylbutanoyl-ACP:malonyl-[acyl-carrier-protein] C-acyltransferase (decarboxylating) (EC 2.3.1.0), encoded by fig|1349827.3.peg.428 and (fig|1349827.3.peg.1405 or fig|1349827.3.peg.314).
- 2 NADP + ACP + Myristoyl-ACP + H2O + CO2 => 2 H+ + 2 NADPH + Malonyl-acyl-carrierprotein- + Dodecanoyl-ACP in the cytosol_0. fatty-acyl-ACP synthase (n-C14:0ACP), mitochondrial, encoded by unknown gene.
- Malonyl-acyl-carrierprotein- + 7-methyl-octanoyl-ACP => CO2 + ACP + 9-methyl-3-oxo-decanoyl-ACP in the cytosol_0. 7-methyl-octanoyl-ACP:malonyl-[acyl-carrier-protein] C-acyltransferase (decarboxylating) (EC 2.3.1.0), encoded by (fig|1349827.3.peg.1405 or fig|1349827.3.peg.314) and fig|1349827.3.peg.428.
- 9-methyl-3-oxo-decanoyl-ACP + H+ + NADPH => 9-methyl-3-hydroxy-decanoyl-ACP + NADP in the cytosol_0. 9-methyl-3-oxo-decanoyl-ACP:NADP+ oxidoreductase (EC 1.1.1.0), encoded by unknown gene.
- 9-methyl-3-hydroxy-decanoyl-ACP => 9-methyl-trans-dec-2-enoyl-ACP + H2O in the cytosol_0. 9-methyl-3-hydroxy-decanoyl-ACP hydro-lyase (EC 4.2.1.0), encoded by unknown gene.
- NADH + H+ + 9-methyl-trans-dec-2-enoyl-ACP => NAD + 9-methyl-decanoyl-ACP in the cytosol_0. 9-methyl-trans-dec-2-enoyl-ACP:NAD+ oxidoreductase (A-specific) (EC 1.3.1.0), encoded by fig|1349827.3.peg.1501.
- Malonyl-acyl-carrierprotein- + 9-methyl-decanoyl-ACP => CO2 + ACP + 11-methyl-3-oxo-dodecanoyl-ACP in the cytosol_0. 9-methyl-decanoyl-ACP:malonyl-[acyl-carrier-protein] C-acyltransferase (decarboxylating) (EC 2.3.1.0), encoded by (fig|1349827.3.peg.1405 or fig|1349827.3.peg.314) and fig|1349827.3.peg.428.
- H+ + 11-methyl-3-oxo-dodecanoyl-ACP + NADPH => NADP + 11-methyl-3-hydroxy-dodecanoyl-ACP in the cytosol_0. 11-methyl-3-oxo-dodecanoyl-ACP:NADP+ oxidoreductase (EC 1.1.1.0), encoded by unknown gene.
- 11-methyl-3-hydroxy-dodecanoyl-ACP => 11-methyl-trans-dodec-2-enoyl-ACP + H2O in the cytosol_0. 11-methyl-3-hydroxy-dodecanoyl-ACP hydro-lyase (EC 4.2.1.0), encoded by unknown gene.
- NADH + H+ + 11-methyl-trans-dodec-2-enoyl-ACP => NAD + 11-methyl-dodecanoyl-ACP in the cytosol_0. 11-methyl-trans-dodec-2-enoyl-ACP:NAD+ oxidoreductase (A-specific) (EC 1.3.1.0), encoded by fig|1349827.3.peg.1501.
- Malonyl-acyl-carrierprotein- + 11-methyl-dodecanoyl-ACP => CO2 + ACP + 13-methyl-3-oxo-tetra-decanoyl-ACP in the cytosol_0. 11-methyl-dodecanoyl-ACP:malonyl-[acyl-carrier-protein] C-acyltransferase (decarboxylating) (EC 2.3.1.0), encoded by (fig|1349827.3.peg.1405 or fig|1349827.3.peg.314) and fig|1349827.3.peg.428.
- H+ + 13-methyl-3-oxo-tetra-decanoyl-ACP + NADPH => 13-methyl-3-hydroxy-tetra-decanoyl-ACP + NADP in the cytosol_0. 13-methyl-3-oxo-tetra-decanoyl-ACP:NADP+ oxidoreductase (EC 1.1.1.0), encoded by unknown gene.
- 13-methyl-3-hydroxy-tetra-decanoyl-ACP => H2O + 13-methyl-trans-tetra-dec-2-enoyl-ACP in the cytosol_0. 13-methyl-3-hydroxy-tetra-decanoyl-ACP hydro-lyase (EC 4.2.1.0), encoded by unknown gene.
- NADH + H+ + 13-methyl-trans-tetra-dec-2-enoyl-ACP => NAD + 13-methyl-tetra-decanoyl-ACP in the cytosol_0. 13-methyl-trans-tetra-dec-2-enoyl-ACP:NAD+ oxidoreductase (A-specific) (EC 1.3.1.0), encoded by fig|1349827.3.peg.1501.
- Malonyl-acyl-carrierprotein- + 13-methyl-tetra-decanoyl-ACP => CO2 + ACP + 15-methyl-3-oxo-hexa-decanoyl-ACP in the cytosol_0. 13-methyl-tetra-decanoyl-ACP:malonyl-[acyl-carrier-protein] C-acyltransferase (decarboxylating) (EC 2.3.1.0), encoded by fig|1349827.3.peg.428 and (fig|1349827.3.peg.314 or fig|1349827.3.peg.1405).
- H+ + NADPH + 15-methyl-3-oxo-hexa-decanoyl-ACP => NADP + 15-methyl-3-hydroxy-hexa-decanoyl-ACP in the cytosol_0. 15-methyl-3-oxo-hexa-decanoyl-ACP:NADP+ oxidoreductase (EC 1.1.1.0), encoded by unknown gene.
- 15-methyl-3-hydroxy-hexa-decanoyl-ACP => 15-methyl-trans-hexa-dec-2-enoyl-ACP + H2O in the cytosol_0. 15-methyl-3-hydroxy-hexa-decanoyl-ACP hydro-lyase (EC 4.2.1.0), encoded by unknown gene.
- NADH + H+ + 15-methyl-trans-hexa-dec-2-enoyl-ACP => NAD + 15-methyl-hexa-decanoyl-ACP in the cytosol_0. 15-methyl-trans-hexa-dec-2-enoyl-ACP:NAD+ oxidoreductase (A-specific) (EC 1.3.1.0), encoded by fig|1349827.3.peg.1501.
- Malonyl-acyl-carrierprotein- + 6-methyl-octanoyl-ACP => CO2 + ACP + 8-methyl-3-oxo-decanoyl-ACP in the cytosol_0. 6-methyl-octanoyl-ACP:malonyl-[acyl-carrier-protein] C-acyltransferase (decarboxylating) (EC 2.3.1.0), encoded by (fig|1349827.3.peg.1405 or fig|1349827.3.peg.314) and fig|1349827.3.peg.428.
- 8-methyl-3-oxo-decanoyl-ACP + H+ + NADPH => 8-methyl-3-hydroxy-decanoyl-ACP + NADP in the cytosol_0. 8-methyl-3-oxo-decanoyl-ACP:NADP+ oxidoreductase (EC 1.1.1.0), encoded by unknown gene.
- 8-methyl-3-hydroxy-decanoyl-ACP => H2O + 8-methyl-trans-dec-2-enoyl-ACP in the cytosol_0. 8-methyl-3-hydroxy-decanoyl-ACP hydro-lyase (EC 4.2.1.0), encoded by unknown gene.
- NADH + H+ + 8-methyl-trans-dec-2-enoyl-ACP => NAD + 8-methyl-decanoyl-ACP in the cytosol_0. 8-methyl-trans-dec-2-enoyl-ACP:NAD+ oxidoreductase (A-specific) (EC 1.3.1.0), encoded by fig|1349827.3.peg.1501.
- Malonyl-acyl-carrierprotein- + 8-methyl-decanoyl-ACP => CO2 + ACP + 10-methyl-3-oxo-dodecanoyl-ACP in the cytosol_0. 8-methyl-decanoyl-ACP:malonyl-[acyl-carrier-protein] C-acyltransferase (decarboxylating) (EC 2.3.1.0), encoded by (fig|1349827.3.peg.314 or fig|1349827.3.peg.1405) and fig|1349827.3.peg.428.
- 10-methyl-3-oxo-dodecanoyl-ACP + NADPH + H+ => 10-methyl-3-hydroxy-dodecanoyl-ACP + NADP in the cytosol_0. 10-methyl-3-oxo-dodecanoyl-ACP:NADP+ oxidoreductase (EC 1.1.1.0), encoded by unknown gene.
- 10-methyl-3-hydroxy-dodecanoyl-ACP => 10-methyl-trans-dodec-2-enoyl-ACP + H2O in the cytosol_0. 10-methyl-3-hydroxy-dodecanoyl-ACP hydro-lyase (EC 4.2.1.0), encoded by unknown gene.
- NADH + H+ + 10-methyl-trans-dodec-2-enoyl-ACP => NAD + 10-methyl-dodecanoyl-ACP in the cytosol_0. 10-methyl-trans-dodec-2-enoyl-ACP:NAD+ oxidoreductase (A-specific) (EC 1.3.1.0), encoded by fig|1349827.3.peg.1501.
- Malonyl-acyl-carrierprotein- + 10-methyl-dodecanoyl-ACP => CO2 + ACP + 12-methyl-3-oxo-tetra-decanoyl-ACP in the cytosol_0. 10-methyl-dodecanoyl-ACP:malonyl-[acyl-carrier-protein] C-acyltransferase (decarboxylating) (EC 2.3.1.0), encoded by (fig|1349827.3.peg.1405 or fig|1349827.3.peg.314) and fig|1349827.3.peg.428.
- H+ + NADPH + 12-methyl-3-oxo-tetra-decanoyl-ACP => NADP + 12-methyl-3-hydroxy-tetra-decanoyl-ACP in the cytosol_0. 12-methyl-3-oxo-tetra-decanoyl-ACP:NADP+ oxidoreductase (EC 1.1.1.0), encoded by unknown gene.
- 12-methyl-3-hydroxy-tetra-decanoyl-ACP => H2O + 12-methyl-trans-tetra-dec-2-enoyl-ACP in the cytosol_0. 12-methyl-3-hydroxy-tetra-decanoyl-ACP hydro-lyase (EC 4.2.1.0), encoded by unknown gene.
- NADH + H+ + 12-methyl-trans-tetra-dec-2-enoyl-ACP => NAD + 12-methyl-tetra-decanoyl-ACP in the cytosol_0. 12-methyl-trans-tetra-dec-2-enoyl-ACP:NAD+ oxidoreductase (A-specific) (EC 1.3.1.0), encoded by fig|1349827.3.peg.1501.
- Malonyl-acyl-carrierprotein- + 12-methyl-tetra-decanoyl-ACP => CO2 + ACP + 14-methyl-3-oxo-hexa-decanoyl-ACP in the cytosol_0. 12-methyl-tetra-decanoyl-ACP:malonyl-[acyl-carrier-protein] C-acyltransferase (decarboxylating) (EC 2.3.1.0), encoded by (fig|1349827.3.peg.314 or fig|1349827.3.peg.1405) and fig|1349827.3.peg.428.
- H+ + NADPH + 14-methyl-3-oxo-hexa-decanoyl-ACP => 14-methyl-3-hydroxy-hexa-decanoyl-ACP + NADP in the cytosol_0. 14-methyl-3-oxo-hexa-decanoyl-ACP:NADP+ oxidoreductase (EC 1.1.1.0), encoded by unknown gene.
- 14-methyl-3-hydroxy-hexa-decanoyl-ACP => H2O + 14-methyl-trans-hexa-dec-2-enoyl-ACP in the cytosol_0. 14-methyl-3-hydroxy-hexa-decanoyl-ACP hydro-lyase (EC 4.2.1.0), encoded by unknown gene.
- NADH + H+ + 14-methyl-trans-hexa-dec-2-enoyl-ACP => NAD + 14-methyl-hexa-decanoyl-ACP in the cytosol_0. 14-methyl-trans-hexa-dec-2-enoyl-ACP:NAD+ oxidoreductase (A-specific) (EC 1.3.1.0), encoded by fig|1349827.3.peg.1501.
- Malonyl-acyl-carrierprotein- + 4-methyl-pentanoyl-ACP => CO2 + ACP + 6-methyl-3-oxo-heptanoyl-ACP in the cytosol_0. 4-methyl-pentanoyl-ACP:malonyl-[acyl-carrier-protein] C-acyltransferase (decarboxylating) (EC 2.3.1.0), encoded by fig|1349827.3.peg.428 and (fig|1349827.3.peg.1405 or fig|1349827.3.peg.314).
- Malonyl-acyl-carrierprotein- + 6-methyl-heptanoyl-ACP => CO2 + ACP + 8-methyl-3-oxo-nonanoyl-ACP in the cytosol_0. 6-methyl-heptanoyl-ACP:malonyl-[acyl-carrier-protein] C-acyltransferase (decarboxylating) (EC 2.3.1.0), encoded by fig|1349827.3.peg.428 and (fig|1349827.3.peg.314 or fig|1349827.3.peg.1405).
- Malonyl-acyl-carrierprotein- + 12-methyl-tridecanoyl-ACP => CO2 + ACP + 14-methyl-3-oxo-pentadecanoyl-ACP in the cytosol_0. 12-methyl-tridecanoyl-ACP:malonyl-[acyl-carrier-protein] C-acyltransferase (decarboxylating) (EC 2.3.1.0), encoded by (fig|1349827.3.peg.1405 or fig|1349827.3.peg.314) and fig|1349827.3.peg.428.
- Malonyl-acyl-carrierprotein- + 5-methyl-hexanoyl-ACP => CO2 + ACP + 7-methyl-3-oxo-octanoyl-ACP in the cytosol_0. 5-methyl-hexanoyl-ACP:malonyl-[acyl-carrier-protein] C-acyltransferase (decarboxylating) (EC 2.3.1.0), encoded by fig|1349827.3.peg.428 and (fig|1349827.3.peg.1405 or fig|1349827.3.peg.314).
- 7-methyl-3-oxo-octanoyl-ACP + NADPH + H+ => 7-methyl-3-hydroxy-octanoyl-ACP + NADP in the cytosol_0. 7-methyl-3-oxo-octanoyl-ACP:NADP+ oxidoreductase (EC 1.1.1.0), encoded by unknown gene.
- 7-methyl-3-hydroxy-octanoyl-ACP => 7-methyl-trans-oct-2-enoyl-ACP + H2O in the cytosol_0. 7-methyl-3-hydroxy-octanoyl-ACP hydro-lyase (EC 4.2.1.0), encoded by unknown gene.
- NADH + H+ + 7-methyl-trans-oct-2-enoyl-ACP => NAD + 7-methyl-octanoyl-ACP in the cytosol_0. 7-methyl-trans-oct-2-enoyl-ACP:NAD+ oxidoreductase (A-specific) (EC 1.3.1.0), encoded by fig|1349827.3.peg.1501.
- Malonyl-acyl-carrierprotein- + 4-methyl-hexanoyl-ACP => CO2 + ACP + 6-methyl-3-oxo-octanoyl-ACP in the cytosol_0. 4-methyl-hexanoyl-ACP:malonyl-[acyl-carrier-protein] C-acyltransferase (decarboxylating) (EC 2.3.1.0), encoded by fig|1349827.3.peg.428 and (fig|1349827.3.peg.314 or fig|1349827.3.peg.1405).
- NADPH + H+ + 6-methyl-3-oxo-octanoyl-ACP => NADP + 6-methyl-3-hydroxy-octanoyl-ACP in the cytosol_0. 6-methyl-3-oxo-octanoyl-ACP:NADP+ oxidoreductase (EC 1.1.1.0), encoded by unknown gene.
- 6-methyl-3-hydroxy-octanoyl-ACP => H2O + 6-methyl-trans-oct-2-enoyl-ACP in the cytosol_0. 6-methyl-3-hydroxy-octanoyl-ACP hydro-lyase (EC 4.2.1.0), encoded by unknown gene.
- NADH + H+ + 6-methyl-trans-oct-2-enoyl-ACP => NAD + 6-methyl-octanoyl-ACP in the cytosol_0. 6-methyl-trans-oct-2-enoyl-ACP:NAD+ oxidoreductase (A-specific) (EC 1.3.1.0), encoded by fig|1349827.3.peg.1501.
- hexadecanoyl-acp + Malonyl-acyl-carrierprotein- => CO2 + ACP + 3-Oxooctodecanoyl-ACP in the cytosol_0. 3-Oxooctodecanoyl-ACP:malonyl-[acyl-carrier-protein] C-acyltransferase (decarboxylating) (EC 2.3.1.0), encoded by fig|1349827.3.peg.428 and (fig|1349827.3.peg.314 or fig|1349827.3.peg.1405).
- Malonyl-acyl-carrierprotein- + 8-methyl-nonanoyl-ACP => CO2 + ACP + 10-methyl-3-oxo-undecanoyl-ACP in the cytosol_0. 8-methyl-nonanoyl-ACP:malonyl-[acyl-carrier-protein] C-acyltransferase (decarboxylating) (EC 2.3.1.0), encoded by (fig|1349827.3.peg.1405 or fig|1349827.3.peg.314) and fig|1349827.3.peg.428.
- Malonyl-acyl-carrierprotein- + 10-methyl-undecanoyl-ACP => CO2 + ACP + 12-methyl-3-oxo-tridecanoyl-ACP in the cytosol_0. 10-methyl-undecanoyl-ACP:malonyl-[acyl-carrier-protein] C-acyltransferase (decarboxylating) (EC 2.3.1.0), encoded by fig|1349827.3.peg.428 and (fig|1349827.3.peg.314 or fig|1349827.3.peg.1405).
- NADPH + H+ + 5-methyl-3-oxo-hexanoyl-ACP => NADP + 5-methyl-3-hydroxy-hexanoyl-ACP in the cytosol_0. 5-methyl-3-oxo-hexanoyl-ACP:NADP+ oxidoreductase (EC 1.1.1.0), encoded by unknown gene.
- 5-methyl-3-hydroxy-hexanoyl-ACP => 5-methyl-trans-hex-2-enoyl-ACP + H2O in the cytosol_0. 5-methyl-3-hydroxy-hexanoyl-ACP hydro-lyase (EC 4.2.1.0), encoded by unknown gene.
- NADH + H+ + 5-methyl-trans-hex-2-enoyl-ACP => NAD + 5-methyl-hexanoyl-ACP in the cytosol_0. 5-methyl-trans-hex-2-enoyl-ACP:NAD+ oxidoreductase (A-specific) (EC 1.3.1.0), encoded by fig|1349827.3.peg.1501.
- 4-methyl-3-oxo-hexanoyl-ACP + NADPH + H+ => 4-methyl-3-hydroxy-hexanoyl-ACP + NADP in the cytosol_0. 4-methyl-3-oxo-hexanoyl-ACP:NADP+ oxidoreductase (EC 1.1.1.0), encoded by unknown gene.
- 4-methyl-3-hydroxy-hexanoyl-ACP => 4-methyl-trans-hex-2-enoyl-ACP + H2O in the cytosol_0. 4-methyl-3-hydroxy-hexanoyl-ACP hydro-lyase (EC 4.2.1.0), encoded by unknown gene.
- NADH + H+ + 4-methyl-trans-hex-2-enoyl-ACP => NAD + 4-methyl-hexanoyl-ACP in the cytosol_0. 4-methyl-trans-hex-2-enoyl-ACP:NAD+ oxidoreductase (A-specific) (EC 1.3.1.0), encoded by fig|1349827.3.peg.1501.
- Citrate <=> Isocitrate in the cytosol_0. citrate hydroxymutase (EC 4.2.1.3), encoded by unknown genes and fig|1349827.3.peg.803.
- => DNA replication in the cytosol_0. DNA replication, encoded by unknown genes and fig|1349827.3.peg.659 and unknown genes and fig|1349827.3.peg.2 and fig|1349827.3.peg.603 and fig|1349827.3.peg.1796 and fig|1349827.3.peg.3 and fig|1349827.3.peg.693 and fig|1349827.3.peg.1209 and fig|1349827.3.peg.1080 and unknown gene and fig|1349827.3.peg.1 and (fig|1349827.3.peg.1125 or fig|1349827.3.peg.1885) and unknown genes.
- ATP + Guanidinoethyl methyl phosphate <=> ADP + H+ + N'-Phosphoguanidinoethyl methyl phosphate in the cytosol_0. ATP:guanidinoethyyl-methyl-phosphate phosphotransferase (EC 2.7.3.7), encoded by fig|1349827.3.peg.1459.
- FADH2 + Ubiquinone-8 => FAD + H+ + Ubiquinol-8 in the cytosol_0. succinate dehyrdogenase, encoded by fig|1349827.3.peg.423 and fig|1349827.3.peg.422.
- CMP-N-acetylneuraminate + GT1a <=> CMP + H+ + GQ1 in the cytosol_0. rxn03463 (EC 2.4.99.8), encoded by fig|1349827.3.peg.1741.
- ATP + Nucleoside phosphate <=> ADP + NDP in the cytosol_0. ATP:nucleoside-phosphate phosphotransferase (EC 2.7.4.4), encoded by fig|1349827.3.peg.1229.
- ATP + 1,2-Diacyl-sn-glycerol ditetradec-7-enoyl <=> ADP + 1,2-ditetradec-7-enoyl-sn-glycerol 3-phosphate in the cytosol_0. diacylglycerol kinase (n-C14:1) (EC 2.7.1.107), encoded by fig|1349827.3.peg.249.
- CTP + 1,2-ditetradec-7-enoyl-sn-glycerol 3-phosphate <=> PPi + H+ + CDP-1,2-ditetradec-7-enoylglycerol in the cytosol_0. CDP-diacylglycerol synthetase (n-C14:1) (EC 2.7.7.41), encoded by fig|1349827.3.peg.1447.
- Glycerol-3-phosphate + CDP-1,2-ditetradec-7-enoylglycerol <=> CMP + Phosphatidylglycerophosphate ditetradec-7-enoyl in the cytosol_0. Phosphatidylglycerol synthase (n-C14:1) (EC 2.7.8.5), encoded by fig|1349827.3.peg.1121.
- H2O + Phosphatidylglycerophosphate ditetradec-7-enoyl => Phosphate + H+ + Phosphatidylglycerol ditetradec-7-enoyl in the cytosol_0. phosphatidylglycerol phosphate phosphatase (n-C14:1) (EC 3.1.3.27), encoded by fig|1349827.3.peg.1705.
- L-Serine + CDP-1,2-ditetradec-7-enoylglycerol => CMP + 2 H+ + phosphatidylserine ditetradec-7-enoyl in the cytosol_0. Phosphatidylserine syntase (n-C14:1) (EC 2.7.8.8), encoded by fig|1349827.3.peg.1169.
- 2 H+ + phosphatidylserine ditetradec-7-enoyl <=> CO2 + phosphatidylethanolamine ditetradec-7-enoyl in the cytosol_0. Phosphatidylserine decarboxylase (n-C14:1) (EC 4.1.1.65), encoded by fig|1349827.3.peg.814.
- ATP + Formate + Dihydrofolate <=> ADP + Phosphate + 10-Formyldihydrofolate in the cytosol_0. Formate:dihydrofolate ligase (ADP-forming) (EC 6.3.4.17), encoded by fig|1349827.3.peg.16.
- O2 + (S)-2-Hydroxyacid <=> H2O2 + 2-Oxo acid in the cytosol_0. (S)-2-Hydroxy-acid:oxygen 2-oxidoreductase (EC 1.1.3.15), encoded by fig|1349827.3.peg.1264.
- H2S2O3 + O-Acetyl-L-serine + trdrd => Acetate + H+ + Sulfite + L-Cysteine + trdox in the cytosol_0. O3 acetyl L serine thiosulfate 2 amino 2 carboxyethyltransferase reducing L cysteine forming (EC 2.5.1.47, 2.5.1.49), encoded by fig|1349827.3.peg.873.
- O-Acetyl-L-serine + 3,4-Dihydroxypyridine <=> Acetate + 2 H+ + 3-(3,4-Dihydroxypyridin-1-yl)-L-alanine in the cytosol_0. O3-Acetyl-L-serine acetate-lyase (adding 3,4-dihydroxypyridin-1-yl) (EC 2.5.1.52), encoded by fig|1349827.3.peg.1194.
- ADP + Glucose-1-phosphate <=> Phosphate + ADPglucose in the cytosol_0. ADP:alpha-D-aldose-1-phosphate adenylyltransferase (EC 2.7.7.36), encoded by fig|1349827.3.peg.1704.
- CMP-N-acetylneuraminate + GD1a <=> CMP + H+ + GT1b in the cytosol_0. rxn03185 (EC 2.4.99.8), encoded by fig|1349827.3.peg.1741.
- NAD + (R)-Mandelate <=> NADH + H+ + Benzoylformate in the cytosol_0. rxn02687 (EC 1.1.1.379, 1.2.1.-), encoded by fig|1349827.3.peg.1076.
- NADH + 2 H+ + Riboflavin <=> NAD + Reduced riboflavin in the cytosol_0. reduced riboflavin NAD plus oxidoreductase (EC 1.5.1.30, 1.5.1.41), encoded by fig|1349827.3.peg.822.
- NAD + TTP <=> NADP + H+ + dTDP in the cytosol_0. NAD kinase (dTTP) (EC 2.7.1.23), encoded by fig|1349827.3.peg.614.
- H2O + gly-pro-L => Glycine + L-Proline in the cytosol_0. methionyl aminopeptidase, encoded by fig|1349827.3.peg.1748 or fig|1349827.3.peg.890.
- ATP + CoA + fa4 => PPi + AMP + fa4coa in the cytosol_0. FACOAL150(anteiso) (EC 6.2.1.3), encoded by fig|1349827.3.peg.1541.